Pyrimidine catabolism in Lactobacillus gasseri SJ 9E US
Subsystem of AGORA2 Lactobacillus gasseri SJ 9E US, a genome-scale metabolic model of Lactobacillus gasseri SJ 9E US, version 2.01. It holds 10 reactions and 6 genes.
Reactions are grouped by the subsystem they have in other AGORA2 strains.

- dCMP + H2O + H+ → dUMP + Ammonium in the cytoplasm. dCMP deaminase irreversible, encoded by WP_003647417.1 or HMPREF0516_RS05950.
- dUMP + H2O → Deoxyuridine + phosphate in the cytoplasm. 5-Nucleotidase (dUMP) (EC 3.1.3.5, 3.1.3.89), encoded by HMPREF0516_RS02430.
- dUTP + H2O → dUMP + H+ + Diphosphate in the cytoplasm. DUTP Diphosphatase (EC 3.6.1.-, 3.6.1.23, 3.6.1.9), encoded by HMPREF0516_RS05295.
- H2O + UMP → phosphate + Uridine in the cytoplasm. 5-Nucleotidase (UMP) (EC 3.1.3.5), encoded by HMPREF0516_RS02430.
- phosphate + Uridine ⇌ alpha-D-Ribose 1-phosphate + uracil in the cytoplasm. Pyrimidine-Nucleoside Phosphorylase (Uracil) (EC 2.4.2.2, 2.4.2.3), encoded by HMPREF0516_RS02310.
- dCMP + H2O → Deoxycytidine + phosphate in the cytoplasm. 5-Nucleotidase (dCMP) (EC 3.1.3.5, 3.1.3.89), encoded by HMPREF0516_RS02430.
- Deoxycytidine + H2O + H+ → Deoxyuridine + Ammonium in the cytoplasm. Deoxycytidine Deaminase (EC 3.5.4.5), encoded by HMPREF0516_RS00870.
- CMP + H2O → Cytidine + phosphate in the cytoplasm. 5-Nucleotidase (CMP) (EC 3.1.3.5, 3.1.3.91), encoded by HMPREF0516_RS02430.
- Cytidine + H2O + H+ → Ammonium + Uridine in the cytoplasm. Cytidine Deaminase (EC 3.5.4.5), encoded by HMPREF0516_RS00870.
- dTMP + H2O → phosphate + Thymidine in the cytoplasm. 5-Nucleotidase (dTMP) (EC 3.1.3.35, 3.1.3.5, 3.1.3.89), encoded by HMPREF0516_RS02430.